A KEGG organism pathway
Organism: Polistes canadensis (Eukaryotes > Animals > Insects > Hymenoptera) (part 8 of 9)
The steps and any description are KEGG's general ones. This genome's genes are matched to them by orthology.

[Further reactions]
  3-Methoxy-4-hydroxyphenylglycolaldehyde <=> 3-Methoxy-4-hydroxymandelate. 3-Methoxy-4-hydroxyphenylglycolaldehyde + NAD+ + H2O <=> 3-Methoxy-4-hydroxymandelate + NADH + H+ (R04891, EC 1.2.1.5). Catalysed by aldehyde dehydrogenase (NAD(P)+): Aldh-III.
  3-Methoxy-4-hydroxyphenylglycolaldehyde <=> 3-Methoxy-4-hydroxymandelate. 3-Methoxy-4-hydroxyphenylglycolaldehyde + NADP+ + H2O <=> 3-Methoxy-4-hydroxymandelate + NADPH + H+ (R04892, EC 1.2.1.5). Catalysed by aldehyde dehydrogenase (NAD(P)+): Aldh-III.
  3,4-Dihydroxymandelaldehyde <=> 3,4-Dihydroxyphenylethyleneglycol. 3,4-Dihydroxyphenylethyleneglycol + NAD+ <=> 3,4-Dihydroxymandelaldehyde + NADH + H+ (R04880, EC 1.1.1.1). Catalysed by S-(hydroxymethyl)glutathione dehydrogenase / alcohol dehydrogenase: Fdh.
  3,4-Dihydroxymandelaldehyde <=> 3,4-Dihydroxymandelate. 3,4-Dihydroxymandelaldehyde + NAD+ + H2O <=> 3,4-Dihydroxymandelate + NADH + H+ (R04882, EC 1.2.1.5). Catalysed by aldehyde dehydrogenase (NAD(P)+): Aldh-III.
  3,4-Dihydroxymandelaldehyde <=> 3,4-Dihydroxymandelate. 3,4-Dihydroxymandelaldehyde + NADP+ + H2O <=> 3,4-Dihydroxymandelate + NADPH + H+ (R04883, EC 1.2.1.5). Catalysed by aldehyde dehydrogenase (NAD(P)+): Aldh-III.
  L-Glutamate 5-semialdehyde <=> L-Glutamate. L-Glutamate 5-semialdehyde + NAD+ + H2O <=> L-Glutamate + NADH + H+ (R00245, EC 1.2.1.88). Catalysed by 1-pyrroline-5-carboxylate dehydrogenase: P5CDh1.
  3'-Phosphoadenylyl sulfate <=> Adenylyl sulfate. 3'-Phosphoadenylyl sulfate + H2O <=> Adenylyl sulfate + Orthophosphate (R00508, EC 3.1.3.7). Catalysed by 3'(2'), 5'-bisphosphate nucleotidase: 106790098; Golgi-resident PAP phosphatase: 106791719.
  Lactose <=> alpha-D-Glucose + D-Galactose. Lactose + H2O <=> alpha-D-Glucose + D-Galactose (R01678, EC 3.2.1.23). Catalysed by beta-galactosidase: 106786053.
  1-Alkyl-2-acylglycerol <=> 1-Alkyl-2-acylglycerophosphoethanolamine. CDP-ethanolamine + 1-Alkyl-2-acylglycerol <=> CMP + 1-Alkyl-2-acylglycerophosphoethanolamine (R06364, EC 2.7.8.1). Catalysed by ethanolaminephosphotransferase: 106792112; choline/ethanolamine phosphotransferase: bbc.
  sn-Glycerol 3-phosphate <=> Glycerone phosphate. sn-Glycerol 3-phosphate + NAD+ <=> Glycerone phosphate + NADH + H+ (R00842, EC 1.1.1.8). Catalysed by glycerol-3-phosphate dehydrogenase (NAD+): 106791901.
  sn-Glycerol 3-phosphate <=> Glycerol. ATP + Glycerol <=> ADP + sn-Glycerol 3-phosphate (R00847, EC 2.7.1.30). Catalysed by glycerol kinase: Gk2 (106788576).
  sn-Glycerol 3-phosphate <=> Glycerone phosphate. sn-Glycerol 3-phosphate + FAD <=> Glycerone phosphate + FADH2 (R00848, EC 1.1.5.3). Catalysed by glycerol-3-phosphate dehydrogenase: Gpo1 (106784793).
  Acylglycerone phosphate <=> O-Alkylglycerone phosphate. Acylglycerone phosphate + Long-chain alcohol <=> O-Alkylglycerone phosphate + Long-chain acid anion (R04311, EC 2.5.1.26). Catalysed by alkyldihydroxyacetonephosphate synthase: Agps (106785352).
  1-Alkyl-2-acetyl-sn-glycerol <=> 2-Acetyl-1-alkyl-sn-glycero-3-phosphocholine. CDP-choline + 1-Alkyl-2-acetyl-sn-glycerol <=> CMP + 2-Acetyl-1-alkyl-sn-glycero-3-phosphocholine (R04321, EC 2.7.8.2). Catalysed by choline/ethanolamine phosphotransferase: bbc.
  2-Acetyl-1-alkyl-sn-glycero-3-phosphocholine <=> 1-Organyl-2-lyso-sn-glycero-3-phosphocholine. Acetyl-CoA + 1-Organyl-2-lyso-sn-glycero-3-phosphocholine <=> CoA + 2-Acetyl-1-alkyl-sn-glycero-3-phosphocholine (R03437, EC 2.3.1.67). Catalysed by lysophosphatidylcholine acyltransferase / lyso-PAF acetyltransferase: LPCAT (106784843).
  1-Organyl-2-lyso-sn-glycero-3-phosphocholine <=> 1-Radyl-2-acyl-sn-glycero-3-phosphocholine. Acyl-CoA + 1-Organyl-2-lyso-sn-glycero-3-phosphocholine <=> CoA + 1-Radyl-2-acyl-sn-glycero-3-phosphocholine (R03438, EC 2.3.1.23). Catalysed by lysophosphatidylcholine acyltransferase / lyso-PAF acetyltransferase: LPCAT.
  1-Organyl-2-lyso-sn-glycero-3-phosphocholine <=> 1-Radyl-2-acyl-sn-glycero-3-phosphocholine. 1-Radyl-2-acyl-sn-glycero-3-phosphocholine + H2O <=> 1-Organyl-2-lyso-sn-glycero-3-phosphocholine + Carboxylate (R07387, EC 3.1.1.4). Catalysed by secretory phospholipase A2: 106790687; phospholipase B1, membrane-associated: 106786462; calcium-independent phospholipase A2: iPLA2-VIA.
  2-Acetyl-1-alkyl-sn-glycero-3-phosphocholine <=> 1-Organyl-2-lyso-sn-glycero-3-phosphocholine. 2-Acetyl-1-alkyl-sn-glycero-3-phosphocholine + H2O <=> 1-Organyl-2-lyso-sn-glycero-3-phosphocholine + Acetate (R04452, EC 3.1.1.47). Catalysed by platelet-activating factor acetylhydrolase IB subunit alpha: Lis-1 (106793333).
  1,2-Diacyl-sn-glycerol <=> Phosphatidate. ATP + 1,2-Diacyl-sn-glycerol <=> ADP + Phosphatidate (R02240, EC 2.7.1.107). Catalysed by diacylglycerol kinase (ATP): 106784265, Dgk (106788502), Dgkepsilon (106793717).
  N-Acetyl-D-glucosamine 6-phosphate <=> D-Glucosamine 6-phosphate. N-Acetyl-D-glucosamine 6-phosphate + H2O <=> D-Glucosamine 6-phosphate + Acetate (R02059, EC 3.5.1.25). Catalysed by N-acetylglucosamine-6-phosphate deacetylase: 106784207.
  cis-4-Hydroxy-D-proline <=> 1-Pyrroline-4-hydroxy-2-carboxylate. cis-4-Hydroxy-D-proline + Oxygen <=> 1-Pyrroline-4-hydroxy-2-carboxylate + Hydrogen peroxide (R04221, EC 1.4.3.3). Catalysed by D-amino-acid oxidase: Daao2.
  3-(Methylthio)propanoate <=> 1,2-Dihydroxy-5-(methylthio)pent-1-en-3-one. 1,2-Dihydroxy-5-(methylthio)pent-1-en-3-one + Oxygen <=> 3-(Methylthio)propanoate + Formate + CO (R07363, EC 1.13.11.53). Catalysed by 1,2-dihydroxy-3-keto-5-methylthiopentene dioxygenase: Adi1.
  Phytic acid <=> 1-Diphosinositol pentakisphosphate. ATP + Phytic acid <=> ADP + 1-Diphosinositol pentakisphosphate (R05799, EC 2.7.4.24). Catalysed by inositol-hexakisphosphate/diphosphoinositol-pentakisphosphate 1-kinase: l(1)G0196 (106787023).
  1-Diphosinositol pentakisphosphate <=> 1D-myo-Inositol 1,5-bis(diphosphate) 2,3,4,6-tetrakisphosphate. ATP + 1-Diphosinositol pentakisphosphate <=> ADP + 1D-myo-Inositol 1,5-bis(diphosphate) 2,3,4,6-tetrakisphosphate (R10548, EC 2.7.4.21). Catalysed by inositol-hexakisphosphate 5-kinase: Ip6k (106785979).
  Phytic acid <=> 5-PP-InsP5. ATP + Phytic acid <=> ADP + 5-PP-InsP5 (R09087, EC 2.7.4.21). Catalysed by inositol-hexakisphosphate 5-kinase: Ip6k.
  5-PP-InsP5 <=> 1D-myo-Inositol 1,5-bis(diphosphate) 2,3,4,6-tetrakisphosphate. ATP + 5-PP-InsP5 <=> ADP + 1D-myo-Inositol 1,5-bis(diphosphate) 2,3,4,6-tetrakisphosphate (R08964, EC 2.7.4.24). Catalysed by inositol-hexakisphosphate/diphosphoinositol-pentakisphosphate 1-kinase: l(1)G0196.
  1-Acylglycerol <=> 1-Acyl-sn-glycerol 3-phosphate. ATP + 1-Acylglycerol <=> ADP + 1-Acyl-sn-glycerol 3-phosphate (R02757, EC 2.7.1.94). Catalysed by acylglycerol kinase: Mulk (106785277).
  Globotriaosylceramide <=> Globoside. H2O + Globoside <=> N-Acetyl-D-galactosamine + Globotriaosylceramide (R05963, EC 3.2.1.52). Catalysed by hexosaminidase: 106789613, Hexo1.
  Globoside <=> IV4-alpha-Gal-Gb4Cer. UDP-D-galactose + Globoside <=> UDP + IV4-alpha-Gal-Gb4Cer (R11376, EC 2.4.1.228). Catalysed by lactosylceramide 4-alpha-galactosyltransferase: 106792676.
  NORint <=> NOR2 antigen. UDP-D-galactose + NORint <=> UDP + NOR2 antigen (R11377, EC 2.4.1.228). Catalysed by lactosylceramide 4-alpha-galactosyltransferase: 106792676.
  GM2 <=> GM1. GM1 + H2O <=> GM2 + D-Galactose (R06010, EC 3.2.1.23). Catalysed by beta-galactosidase: 106786053.
  GM3 <=> GM2. GM2 + H2O <=> GM3 + N-Acetyl-D-galactosamine (R06004, EC 3.2.1.52). Catalysed by hexosaminidase: 106789613, Hexo1.
  Phosphatidylethanolamine <=> Phosphatidate. Phosphatidylethanolamine + H2O <=> Ethanolamine + Phosphatidate (R02051, EC 3.1.4.4). Catalysed by phospholipase D1/2: Pld; phospholipase D3/4: 106786410.
  CDP-diacylglycerol <=> Phosphatidylglycerophosphate. CDP-diacylglycerol + sn-Glycerol 3-phosphate <=> CMP + Phosphatidylglycerophosphate (R01801, EC 2.7.8.5). Catalysed by CDP-diacylglycerol---glycerol-3-phosphate 3-phosphatidyltransferase: PGS1 (106788537).
  CDP-diacylglycerol + Phosphatidylglycerol <=> Cardiolipin. Phosphatidylglycerol + CDP-diacylglycerol <=> Cardiolipin + CMP (R02030, EC 2.7.8.41). Catalysed by cardiolipin synthase (CMP-forming): CLS (106790102).
  D-Glucose 6-phosphate <=> D-Glucose. ATP + D-Glucose <=> ADP + D-Glucose 6-phosphate (R00299, EC 2.7.1.1). Catalysed by hexokinase: 106783758.
  D-Glucose 6-phosphate <=> D-Fructose 6-phosphate (R00771, EC 5.3.1.9). Catalysed by glucose-6-phosphate isomerase: Pgi.
  D-Glucose 6-phosphate <=> 1D-myo-Inositol 3-phosphate (R07324, EC 5.5.1.4). Catalysed by myo-inositol-1-phosphate synthase: Inos (106790782).
  D-Ornithine <=> 5-Amino-2-oxopentanoic acid. D-Ornithine + H2O + Oxygen <=> 5-Amino-2-oxopentanoic acid + Ammonia + Hydrogen peroxide (R02457, EC 1.4.3.3). Catalysed by D-amino-acid oxidase: Daao2.
  Lactosylceramide <=> Glucosylceramide. Lactosylceramide + H2O <=> Glucosylceramide + D-Galactose (R03355, EC 3.2.1.23). Catalysed by beta-galactosidase: 106786053.
  Lactosylceramide sulfate <=> Gangliotriaosylceramide-II3 sulfate. Gangliotriaosylceramide-II3 sulfate + H2O <=> Lactosylceramide sulfate + N-Acetyl-D-galactosamine (R12963, EC 3.2.1.52). Catalysed by hexosaminidase: 106789613, Hexo1.
  Glutathione <=> Cys-Gly. Glutathione + H2O <=> Cys-Gly + L-Glutamate (R00494, EC 3.4.19.13). Catalysed by gamma-glutamyltranspeptidase / glutathione hydrolase / leukotriene-C4 hydrolase: 106783928, 106789154.
  Cys-Gly <=> Glycine + L-Cysteine. Cys-Gly + H2O <=> L-Cysteine + Glycine (R00899, EC 3.4.11.1, 3.4.11.2). Catalysed by leucyl aminopeptidase: Dip-B (106785297); aminopeptidase N: 106787885, 106787886, superdeath (106787894), 106788057.
  Glutathione <=> (5-L-Glutamyl)-L-amino acid. Glutathione + L-Amino acid <=> Cys-Gly + (5-L-Glutamyl)-L-amino acid (R01262, EC 2.3.2.2). Catalysed by gamma-glutamyltranspeptidase / glutathione hydrolase / leukotriene-C4 hydrolase: 106783928, 106789154.
  (5-L-Glutamyl)-L-amino acid <=> 5-Oxoproline. (5-L-Glutamyl)-L-amino acid <=> 5-Oxoproline + L-Amino acid (R03749, EC 4.3.2.9). Catalysed by gamma-glutamylcyclotransferase: 106793959.
  Glutathione <=> R-S-Glutathione. RX + Glutathione <=> Halide + R-S-Glutathione (R03522, EC 2.5.1.18). Catalysed by glutathione S-transferase: 106786293, 106786305, gfzf (106787378), GstT3 (106788388), 106788874, 106789332, 106791524, 106791532; prostaglandin-H2 D-isomerase / glutathione transferase: GstS4 (106791074).
  R-S-Glutathione <=> R-S-Cysteinylglycine. R-S-Glutathione + H2O <=> R-S-Cysteinylglycine + L-Glutamate (R03916, EC 2.3.2.2). Catalysed by gamma-glutamyltranspeptidase / glutathione hydrolase / leukotriene-C4 hydrolase: 106783928, 106789154.
  R-S-Cysteinylglycine <=> S-Substituted L-cysteine. R-S-Cysteinylglycine + H2O <=> S-Substituted L-cysteine + Glycine (R04951, EC 3.4.11.1, 3.4.11.2). Catalysed by leucyl aminopeptidase: Dip-B; aminopeptidase N: 106787885, 106787886, superdeath, 106788057.
  Glutathione <=> 5-Oxoproline + Cys-Gly. Glutathione <=> Cys-Gly + 5-Oxoproline (R11861, EC 4.3.2.7). Catalysed by glutathione-specific gamma-glutamylcyclotransferase: 106786354, 106789423.
  Glutathione disulfide <=> Glutathione. Lipid hydroperoxide + 2 Glutathione <=> Lipid + Glutathione disulfide + 2 H2O (R03167, EC 1.11.1.12). Catalysed by phospholipid-hydroperoxide glutathione peroxidase: 106790095.
  Glutathione disulfide <=> Glutathione. 2 Glutathione + ROOH <=> Glutathione disulfide + H2O + ROH (R12578, EC 1.11.1.27). Catalysed by peroxiredoxin 6: Prx6a.
  Lc4Cer <=> IV2Fuc-Lc4Cer. GDP-L-fucose + Lc4Cer <=> GDP + IV2Fuc-Lc4Cer (R06156, EC 2.4.1.69). Catalysed by galactoside 2-L-fucosyltransferase 1/2: 106790045.
  (Gal)3 (Glc)1 (GlcNAc)1 (Cer)1 <=> Type IB glycolipid. GDP-L-fucose + G00038 <=> GDP + Type IB glycolipid (R06170, EC 2.4.1.69). Catalysed by galactoside 2-L-fucosyltransferase 1/2: 106790045.
  IV3Gala-nLc4-Cer <=> Type II B antigen. GDP-L-fucose + IV3Gala-nLc4-Cer <=> GDP + Type II B antigen (R06027, EC 2.4.1.-). Catalysed by galactoside 2-L-fucosyltransferase 1/2: 106790045.
  Paragloboside <=> IV2Fuc-nLc4Cer. GDP-L-fucose + Paragloboside <=> GDP + IV2Fuc-nLc4Cer (R06024, EC 2.4.1.69). Catalysed by galactoside 2-L-fucosyltransferase 1/2: 106790045.
  Paragloboside <=> IV4Gala-nLc4-Cer. UDP-D-galactose + Paragloboside <=> UDP + IV4Gala-nLc4-Cer (R11375, EC 2.4.1.228). Catalysed by lactosylceramide 4-alpha-galactosyltransferase: 106792676.
  Dolichyl diphosphate <=> Dolichyl phosphate. Dolichyl diphosphate + H2O <=> Dolichyl phosphate + Orthophosphate (R01004, EC 3.6.1.43). Catalysed by dolichyldiphosphatase: 106793927.
  Pyridoxal <=> Pyridoxal phosphate. Pyridoxal phosphate + H2O <=> Pyridoxal + Orthophosphate (R00173, EC 3.1.3.74). Catalysed by pyridoxal phosphate phosphatase PHOSPHO2: 106787060.
  L-Asparagine <=> L-Aspartate. L-Asparagine + H2O <=> L-Aspartate + Ammonia (R00485, EC 3.5.1.1). Catalysed by L-asparaginase / beta-aspartyl-peptidase: 106784817.
  L-Asparagine <=> L-Aspartate. ATP + L-Aspartate + L-Glutamine + H2O <=> AMP + Diphosphate + L-Asparagine + L-Glutamate (R00578, EC 6.3.5.4). Catalysed by asparagine synthase (glutamine-hydrolysing): AsnS (106793962).
  IDP <=> IMP. IDP + H2O <=> IMP + Orthophosphate (R00961, EC 3.6.1.6). Catalysed by ectonucleoside triphosphate diphosphohydrolase 5/6: 106783710; soluble calcium-activated nucleotidase 1: 106788039.
  ITP <=> IMP. ITP + H2O <=> IMP + Diphosphate (R00720, EC 3.6.1.66). Catalysed by XTP/dITP diphosphohydrolase: 106788366.
  ITP <=> IDP. ATP + IDP <=> ADP + ITP (R00722, EC 2.7.4.6). Catalysed by nucleoside-diphosphate kinase: nmdyn-D6, awd, nmdyn-D7; adenylate/nucleoside-diphosphate kinase: 106788093.
  Ethanol <=> Acetaldehyde. Ethanol + NADP+ <=> Acetaldehyde + NADPH + H+ (R00746, EC 1.1.1.2). Catalysed by alcohol dehydrogenase (NADP+): 106784495, 106786579.
  Ethanol <=> Acetaldehyde. Ethanol + NAD+ <=> Acetaldehyde + NADH + H+ (R00754, EC 1.1.1.1). Catalysed by S-(hydroxymethyl)glutathione dehydrogenase / alcohol dehydrogenase: Fdh.
  D-Sorbitol <=> D-Fructose. D-Sorbitol + NAD+ <=> D-Fructose + NADH + H+ (R00875, EC 1.1.1.14). Catalysed by L-iditol 2-dehydrogenase: 106784461.
  P1,P4-Bis(5'-uridyl) tetraphosphate <=> UTP. P1,P4-Bis(5'-uridyl) tetraphosphate + H2O <=> UTP + UMP (R00969, EC 3.6.1.17). Catalysed by bis(5'-nucleosidyl)-tetraphosphatase: Apf.
  Dolichyl phosphate D-mannose <=> GDP-mannose + Dolichyl phosphate. GDP-mannose + Dolichyl phosphate <=> GDP + Dolichyl phosphate D-mannose (R01009, EC 2.4.1.83). Catalysed by dolichol-phosphate mannosyltransferase: Dpm1 (106787830); dolichol-phosphate mannosyltransferase subunit 3: Dpm3 (106789702).
  D-Ribose <=> D-Ribose 5-phosphate. ATP + D-Ribose <=> ADP + D-Ribose 5-phosphate (R01051, EC 2.7.1.15). Catalysed by ribokinase: 106791552.
  ADP-ribose <=> D-Ribose 5-phosphate. ADP-ribose + H2O <=> AMP + D-Ribose 5-phosphate (R01054, EC 3.6.1.13). Catalysed by ADP-ribose diphosphatase: 106786769.
  Histamine <=> L-Histidine. L-Histidine <=> Histamine + CO2 (R01167, EC 4.1.1.22). Catalysed by histidine decarboxylase: Hdc (106791028).
  P1,P4-Bis(5'-guanosyl) tetraphosphate <=> GTP. P1,P4-Bis(5'-guanosyl) tetraphosphate + H2O <=> GTP + GMP (R01232, EC 3.6.1.17). Catalysed by bis(5'-nucleosidyl)-tetraphosphatase: Apf.
  2-Oxosuccinamate <=> Oxaloacetate. 2-Oxosuccinamate + H2O <=> Oxaloacetate + Ammonia (R00348, EC 3.5.1.3). Catalysed by omega-amidase: 106786595.
  Acyl-[acyl-carrier protein] <=> trans-2,3-Dehydroacyl-[acyl-carrier protein]. Acyl-[acyl-carrier protein] + NADP+ <=> trans-2,3-Dehydroacyl-[acyl-carrier protein] + NADPH + H+ (R01404, EC 1.3.1.-). Catalysed by fatty acid synthase, animal type: FASN1; mitochondrial enoyl-[acyl-carrier protein] reductase / trans-2-enoyl-CoA reductase: 106785618.
  D-Xylose <=> D-Xylonolactone. D-Xylose + NADP+ <=> D-Xylonolactone + NADPH + H+ (R01430, EC 1.1.1.179). Catalysed by dihydrodiol dehydrogenase / D-xylose 1-dehydrogenase (NADP): 106785709.
  Cob(I)alamin <=> Cobamide coenzyme. ATP + Cob(I)alamin <=> Triphosphate + Cobamide coenzyme (R01492, EC 2.5.1.17). Catalysed by cob(I)alamin adenosyltransferase: 106785233.
  Deoxycytidine <=> dCMP. dCMP + H2O <=> Deoxycytidine + Orthophosphate (R01664, EC 3.1.3.5, 3.1.3.89). Catalysed by 5'-nucleotidase: Nt5b; 5'-deoxynucleotidase: 106791274; 5'-nucleotidase: 106785266.
  Deoxycytidine <=> dCMP. ATP + Deoxycytidine <=> ADP + dCMP (R01666, EC 2.7.1.145). Catalysed by deoxynucleoside kinase: dnk.
  (R)-S-Lactoylglutathione <=> (R)-Lactate. (R)-S-Lactoylglutathione + H2O <=> Glutathione + (R)-Lactate (R01736, EC 3.1.2.6). Catalysed by hydroxyacylglutathione hydrolase: 106790821.
  D-Glucosamine <=> D-Glucosamine 6-phosphate. ATP + D-Glucosamine <=> ADP + D-Glucosamine 6-phosphate (R01961, EC 2.7.1.1). Catalysed by hexokinase: 106783758.
  Imidazole-4-acetaldehyde <=> Imidazole-4-acetate. Imidazole-4-acetaldehyde + NAD+ + H2O <=> Imidazole-4-acetate + NADH + H+ (R04065, EC 1.2.1.3). Catalysed by aldehyde dehydrogenase (NAD+): Aldh, 106786881; aldehyde dehydrogenase family 7 member A1: Aldh7A1.
  Methylimidazole acetaldehyde <=> Methylimidazoleacetic acid. Methylimidazole acetaldehyde + NAD+ + H2O <=> Methylimidazoleacetic acid + NADH + H+ (R04996, EC 1.2.1.5). Catalysed by aldehyde dehydrogenase (NAD(P)+): Aldh-III.
  5alpha-Pregnane-3,20-dione <=> Progesterone. 5alpha-Pregnane-3,20-dione + NADP+ <=> Progesterone + NADPH + H+ (R02208, EC 1.3.1.22). Catalysed by 3-oxo-5-alpha-steroid 4-dehydrogenase 3 / polyprenol reductase: 106788533.
  Arachidonate <=> Phosphatidylcholine. Phosphatidylcholine + H2O <=> 1-Acyl-sn-glycero-3-phosphocholine + Arachidonate (R01317, EC 3.1.1.4). Catalysed by secretory phospholipase A2: 106790687; phospholipase B1, membrane-associated: 106786462; calcium-independent phospholipase A2: iPLA2-VIA.
  Prostaglandin D2 <=> Prostaglandin H2. Prostaglandin H2 <=> Prostaglandin D2 (R02266, EC 5.3.99.2). Catalysed by prostaglandin-H2 D-isomerase / glutathione transferase: GstS4.
  Nicotinamide-beta-riboside <=> Nicotinamide. Nicotinamide-beta-riboside + Orthophosphate <=> Nicotinamide + alpha-D-Ribose 1-phosphate (R02294, EC 2.4.2.1). Catalysed by purine-nucleoside phosphorylase: 106792396.
  Nicotinamide-beta-riboside <=> Nicotinamide D-ribonucleotide. Nicotinamide D-ribonucleotide + H2O <=> Nicotinamide-beta-riboside + Orthophosphate (R02323, EC 3.1.3.5). Catalysed by 5'-nucleotidase: Nt5b; 5'-nucleotidase: 106785266.
  Nicotinamide-beta-riboside <=> Nicotinamide D-ribonucleotide. ATP + Nicotinamide-beta-riboside <=> ADP + Nicotinamide D-ribonucleotide (R02324, EC 2.7.1.22). Catalysed by nicotinamide/nicotinate riboside kinase: Nrk1.
  Bilirubin <=> Bilirubin beta-diglucuronide. 2 UDP-glucuronate + Bilirubin <=> 2 UDP + Bilirubin beta-diglucuronide (R02389, EC 2.4.1.17). Catalysed by glucuronosyltransferase: 106783578, Ugt50B3, 106787294, 106787296, 106787476, 106788575, 106790922, 106793669, 106793670.
  Bilirubin <=> Biliverdin. Bilirubin + NAD+ <=> Biliverdin + NADH + H+ (R02391, EC 1.3.1.24). Catalysed by biliverdin reductase / flavin reductase: 106793889.
  Bilirubin <=> Biliverdin. Bilirubin + NADP+ <=> Biliverdin + NADPH + H+ (R02393, EC 1.3.1.24). Catalysed by biliverdin reductase / flavin reductase: 106793889.
  Cysteamine <=> Hypotaurine. Cysteamine + Oxygen <=> Hypotaurine (R02467, EC 1.13.11.19). Catalysed by cysteamine dioxygenase: 106791493.
  Deoxyuridine <=> dUMP. ATP + Deoxyuridine <=> ADP + dUMP (R02099, EC 2.7.1.145). Catalysed by deoxynucleoside kinase: dnk.
  Deoxyuridine <=> dUMP. dUMP + H2O <=> Deoxyuridine + Orthophosphate (R02102, EC 3.1.3.5, 3.1.3.89). Catalysed by 5'-nucleotidase: Nt5b; 5'-deoxynucleotidase: 106791274; 5'-nucleotidase: 106785266.
  Deoxyuridine <=> Uracil. Deoxyuridine + Orthophosphate <=> Uracil + 2-Deoxy-D-ribose 1-phosphate (R02484, EC 2.4.2.3, 2.4.2.1). Catalysed by uridine phosphorylase: 106787251; purine-nucleoside phosphorylase: 106792396.
  (R)-Lactaldehyde <=> Methylglyoxal. (R)-Lactaldehyde + NAD+ <=> Methylglyoxal + NADH + H+ (R02527, EC 1.1.1.79). Catalysed by glyoxylate/hydroxypyruvate reductase: 106788523, 106789984.
  (R)-S-Lactoylglutathione <=> Methylglyoxal. (R)-S-Lactoylglutathione <=> Glutathione + Methylglyoxal (R02530, EC 4.4.1.5). Catalysed by lactoylglutathione lyase: Glo1 (106790350).
  Prostaglandin F2alpha <=> Prostaglandin E2. Prostaglandin F2alpha + NADP+ <=> Prostaglandin E2 + NADPH + H+ (R02581, EC 1.1.1.184, 1.1.1.189). Catalysed by carbonyl reductase 1: 106788977.
  Prostaglandin E2 <=> Prostaglandin H2. Prostaglandin H2 <=> Prostaglandin E2 (R02265, EC 5.3.99.3). Catalysed by microsomal prostaglandin-E synthase 2: Su(P) (106788551); cytosolic prostaglandin-E synthase: p23 (106791216).
  N-Trimethyl-2-aminoethylphosphonate <=> CMP-N-trimethyl-2-aminoethylphosphonate. CTP + N-Trimethyl-2-aminoethylphosphonate <=> Diphosphate + CMP-N-trimethyl-2-aminoethylphosphonate (R02590, EC 2.7.7.15). Catalysed by choline-phosphate cytidylyltransferase: 106792350.
  CMP-N-trimethyl-2-aminoethylphosphonate <=> Diacylglyceryl-N-trimethyl-2-aminoethylphosphonate. CMP-N-trimethyl-2-aminoethylphosphonate + 1,2-Diacyl-sn-glycerol <=> CMP + Diacylglyceryl-N-trimethyl-2-aminoethylphosphonate (R04922, EC 2.7.8.2). Catalysed by choline/ethanolamine phosphotransferase: bbc.
  beta-D-Fructose 6-phosphate <=> alpha-D-Glucose 6-phosphate. alpha-D-Glucose 6-phosphate <=> beta-D-Fructose 6-phosphate (R02740, EC 5.3.1.9). Catalysed by glucose-6-phosphate isomerase: Pgi.
  2-Deoxy-D-ribose 1-phosphate <=> 2-Deoxy-D-ribose 5-phosphate (R02749, EC 5.4.2.7). Catalysed by phosphoglucomutase / phosphopentomutase: Pgm2a.
  2-Deoxy-D-ribose 5-phosphate <=> D-Glyceraldehyde 3-phosphate. 2-Deoxy-D-ribose 5-phosphate <=> D-Glyceraldehyde 3-phosphate + Acetaldehyde (R01066, EC 4.1.2.4). Catalysed by deoxyribose-phosphate aldolase: Dera (106793240).
  2-Deoxy-D-ribose 5-phosphate <=> Deoxyribose. 2-Deoxy-D-ribose 5-phosphate + ADP <=> Deoxyribose + ATP (R02750, EC 2.7.1.15). Catalysed by ribokinase: 106791552.
  P1,P4-Bis(5'-xanthosyl) tetraphosphate <=> XTP. P1,P4-Bis(5'-xanthosyl) tetraphosphate + H2O <=> XTP + Xanthosine 5'-phosphate (R02805, EC 3.6.1.17). Catalysed by bis(5'-nucleosidyl)-tetraphosphatase: Apf.
  XTP <=> Xanthosine 5'-phosphate. XTP + H2O <=> Xanthosine 5'-phosphate + Diphosphate (R02720, EC 3.6.1.66). Catalysed by XTP/dITP diphosphohydrolase: 106788366.
  Pantetheine <=> Pantetheine 4'-phosphate. ATP + Pantetheine <=> ADP + Pantetheine 4'-phosphate (R02971, EC 2.7.1.33). Catalysed by type II pantothenate kinase: fbl.
  Leukotriene B4 <=> Leukotriene A4. Leukotriene A4 + H2O <=> Leukotriene B4 (R03057, EC 3.3.2.6). Catalysed by leukotriene-A4 hydrolase: 106790462.
  5(S)-HPETE <=> 5(S)-HETE. 2 Glutathione + 5(S)-HPETE <=> Glutathione disulfide + 5(S)-HETE + H2O (R07034, EC 1.11.1.12). Catalysed by phospholipid-hydroperoxide glutathione peroxidase: 106790095.
  3-Mercaptolactate <=> Mercaptopyruvate. 3-Mercaptolactate + NAD+ <=> Mercaptopyruvate + NADH + H+ (R03104, EC 1.1.1.27). Catalysed by L-lactate dehydrogenase: 106787051, 106787056, 106790628, 106790629.
  4-Trimethylammoniobutanal <=> 4-Trimethylammoniobutanoate. 4-Trimethylammoniobutanal + NAD+ + H2O <=> 4-Trimethylammoniobutanoate + NADH + H+ (R03283, EC 1.2.1.3). Catalysed by aldehyde dehydrogenase (NAD+): Aldh, 106786881; aldehyde dehydrogenase family 7 member A1: Aldh7A1.
  Pseudouridine <=> Pseudouridine 5'-phosphate. ATP + Pseudouridine <=> ADP + Pseudouridine 5'-phosphate (R03315, EC 2.7.1.83). Catalysed by pseudouridylate synthase / pseudouridine kinase: 106793809.
  Procollagen 5-hydroxy-L-lysine <=> 5-(D-Galactosyloxy)-L-lysine-procollagen. UDP-alpha-D-galactose + Procollagen 5-hydroxy-L-lysine <=> UDP + 5-(D-Galactosyloxy)-L-lysine-procollagen (R03380, EC 2.4.1.50). Catalysed by collagen beta-1,O-galactosyltransferase: 106789098.
  L-Hydroxylysine <=> 5-Phosphooxy-L-lysine. GTP + L-Hydroxylysine <=> GDP + 5-Phosphooxy-L-lysine (R03378, EC 2.7.1.81). Catalysed by hydroxylysine kinase: 106788496.
  1-(1-Alkenyl)-sn-glycero-3-phosphoethanolamine <=> sn-Glycero-3-phosphoethanolamine. 1-(1-Alkenyl)-sn-glycero-3-phosphoethanolamine + H2O <=> Aldehyde + sn-Glycero-3-phosphoethanolamine (R03415, EC 3.3.2.2). Catalysed by alkenylglycerophosphocholine hydrolase: 106791443.
  1D-myo-Inositol 3,4,5,6-tetrakisphosphate <=> 1D-myo-Inositol 1,3,4,5,6-pentakisphosphate. ATP + 1D-myo-Inositol 3,4,5,6-tetrakisphosphate <=> ADP + 1D-myo-Inositol 1,3,4,5,6-pentakisphosphate (R03479, EC 2.7.1.134). Catalysed by inositol-1,3,4-trisphosphate 5/6-kinase / inositol-tetrakisphosphate 1-kinase: 106784291.
  Phylloquinone <=> Vitamin K1 epoxide. Phylloquinone + Oxidized dithiothreitol + H2O <=> Vitamin K1 epoxide + Dithiothreitol (R03511, EC 1.17.4.4). Catalysed by vitamin-K-epoxide reductase (warfarin-sensitive): Vkor (106790230).
  Vitamin K1 epoxide <=> Phylloquinol. Gla protein + Vitamin K1 epoxide + H2O <=> Gla protein precursor + Phylloquinol + CO2 + Oxygen (R05144, EC 4.1.1.90). Catalysed by vitamin K-dependent gamma-carboxylase: GC (106787857).
  2-Hydroxyglutarate <=> 2-Oxoglutarate. 2-Hydroxyglutarate + FAD <=> 2-Oxoglutarate + FADH2 (R03534, EC 1.1.99.2). Catalysed by 2-hydroxyglutarate dehydrogenase: L2HGDH (106784231).
  Carbamate <=> Carbamoyl phosphate. ATP + Carbamate <=> ADP + Carbamoyl phosphate (R01395, EC 6.3.5.5). Catalysed by carbamoyl-phosphate synthase / aspartate carbamoyltransferase / dihydroorotase: rudimentary.
  Hydrogen selenide <=> Selenophosphoric acid. ATP + Hydrogen selenide + H2O <=> AMP + Selenophosphoric acid + Orthophosphate (R03595, EC 2.7.9.3). Catalysed by selenide, water dikinase: Sps1 (106789376).
  Selenophosphoric acid <=> L-Selenocysteinyl-tRNA(Sec). O-Phosphoseryl-tRNA(Sec) + Selenophosphoric acid + H2O <=> L-Selenocysteinyl-tRNA(Sec) + 2 Orthophosphate (R08224, EC 2.9.1.2). Catalysed by O-phospho-L-seryl-tRNASec:L-selenocysteinyl-tRNA synthase: SecS (106788873).
  Linoleate <=> Phosphatidylcholine. Phosphatidylcholine + H2O <=> 1-Acyl-sn-glycero-3-phosphocholine + Linoleate (R07064, EC 3.1.1.4). Catalysed by secretory phospholipase A2: 106790687; phospholipase B1, membrane-associated: 106786462; calcium-independent phospholipase A2: iPLA2-VIA.
  Glutaminyl-tRNA <=> L-Glutamine. ATP + L-Glutamine + tRNA(Gln) <=> AMP + Diphosphate + Glutaminyl-tRNA (R03652, EC 6.1.1.18). Catalysed by glutaminyl-tRNA synthetase: GlnRS (106787891).
  2-Dehydro-3-deoxy-L-fuconate <=> L-Fuconate. L-Fuconate <=> 2-Dehydro-3-deoxy-L-fuconate + H2O (R03688, EC 4.2.1.68). Catalysed by L-fuconate dehydratase: 106788740.
  Tryparedoxin <=> Tryparedoxin disulfide. 2'-Deoxyribonucleoside diphosphate + Tryparedoxin disulfide + H2O <=> Ribonucleoside diphosphate + Tryparedoxin (R08363, EC 1.17.4.1). Catalysed by ribonucleoside-diphosphate reductase subunit M1: RnrL, 106788628; ribonucleoside-diphosphate reductase subunit M2: RnrS.

Name of this pathway: Metabolic pathways - Polistes canadensis
KEGG pathway pcf01100
